Pathway: Sulfur cycle - Campylobacter vicugnae
KEGG pathway camz01320
Organism: Campylobacter vicugnae (Prokaryotes > Bacteria > Campylobacterota > Campylobacter)
Derived from the reference map by orthology, which does not show that the pathway is active here.
Class: Pathway map

## Reactions
  Sulfate => Adenylyl sulfate. ATP + Sulfate <=> Diphosphate + Adenylyl sulfate (R00529, EC 2.7.7.4). Catalysed by sulfate adenylyltransferase: sat (CVIC12175_1626).
  Hydrogen sulfide => L-Cysteine. O-Acetyl-L-serine + Hydrogen sulfide <=> L-Cysteine + Acetate (R00897, EC 2.5.1.47). Catalysed by cysteine synthase: cysK (CVIC12175_0760).

## Modules complete in this genome
  Cysteine biosynthesis, serine => cysteine (M00021)
